AGORA2 Mycobacterium abscessus 6G 0212: Nucleotide salvage pathway
Organism: Mycobacterium abscessus 6G 0212
4 reactions and 4 genes.
Reactions are grouped by the subsystem they have in other AGORA2 strains.

1. Adenine Phosphoribosyltransferase (ADPT), EC 2.4.2.7, 2.4.2.8
   Adenine + 5-Phospho-alpha-D-ribose 1-diphosphate => AMP + Diphosphate  (cytoplasm)
   Genes: HJ90_RS10505

2. Guanine Phosphoribosyltransferase (GUAPRT), EC 2.4.2.22, 2.4.2.7, 2.4.2.8
   Guanine + 5-Phospho-alpha-D-ribose 1-diphosphate => GMP + Diphosphate  (cytoplasm)
   Genes: HJ90_RS22230

3. Hypoxanthine Phosphoribosyltransferase (Hypoxanthine) (HXPRT), EC 2.4.2.8
   Hypoxanthine + 5-Phospho-alpha-D-ribose 1-diphosphate => IMP + Diphosphate  (cytoplasm)
   Genes: HJ90_RS22230

4. uracil phosphoribosyltransferase (UPPRT), EC 2.4.2.9
   5-Phospho-alpha-D-ribose 1-diphosphate + uracil => Diphosphate + UMP  (cytoplasm)
   Genes: (HJ90_RS06590 or HJ90_RS10730) and HJ90_RS10730

Genes: HJ90_RS10505, HJ90_RS22230, HJ90_RS06590, HJ90_RS10730